One subsystem of Path2Models BMID000000141037, a genome-scale metabolic model of Acidothermus cellulolyticus (strain ATCC 43068 / 11B): 29 reactions and 61 genes.
The model assigns no subsystems; reactions are grouped by the KEGG pathway of their KEGG reaction, so a group may be only a fragment of its pathway. Arrows are two-way because the pipeline did not curate directions.

1. D-fructose-1,6-bisphosphate D-glyceraldehyde-3-phosphate-lyase (glycerone-phosphate-forming), EC 4.1.2.13
   D-fructofuranose 1,6-bisphosphate(4-) <-> D-glyceraldehyde 3-phosphate + glycerone phosphate  (intracellular)
   Genes: Acel_0721 or Acel_2125 or MetaCyc_GIXW_737_MONOMER or MetaCyc_GIXW_2181_MONOMER
   KEGG R01068, R01070

2. ATP:D-fructose-6-phosphate 1-phosphotransferase, EC 2.7.1.11
   H(+) + D-fructofuranose 1,6-bisphosphate(4-) + ADP <-> ATP + beta-D-fructofuranose 6-phosphate(2-)  (intracellular)
   Genes: Acel_0983 or Acel_1877 or MetaCyc_GIXW_1007_MONOMER
   KEGG R00756, R04779

3. D-Fructose-1,6-bisphosphate 1-phosphohydrolase, EC 3.1.3.11
   H2O + D-fructofuranose 1,6-bisphosphate(4-) <-> beta-D-fructofuranose 6-phosphate(2-) + phosphate  (intracellular)
   Genes: Acel_1877 or Acel_0983 or MetaCyc_GIXW_1918_MONOMER
   KEGG R00762, R04780

4. 3-Phosphoserine:2-oxoglutarate aminotransferase, EC 2.6.1.52
   2-oxoglutarate + O-phospho-L-serine <-> 3-phospho-hydroxypyruvate + L-glutamate  (intracellular)
   Genes: Acel_0114 or MetaCyc_GIXW_120_MONOMER
   KEGG R04173

5. 3-Phospho-D-glycerate:NAD+ 2-oxidoreductase, EC 1.1.1.95
   H(+) + NADH(2-) + 3-phospho-hydroxypyruvate <-> 3-phospho-D-glycerate + NAD(+)  (intracellular)
   Genes: Acel_0709 or MetaCyc_GIXW_723_MONOMER
   KEGG R01513

6. 2-Phospho-D-glycerate 2,3-phosphomutase, EC 5.4.2.1, 5.4.2.4
   3-phospho-D-glycerate <-> 2-phospho-D-glycerate  (intracellular)
   Genes: Acel_0075 or Acel_0902 or MetaCyc_GIXW_258_MONOMER or MetaCyc_GIXW_924_MONOMER or MetaCyc_GIXW_1195_MONOMER or MetaCyc_GIXW_80_MONOMER
   KEGG R01518

7. 2-phospho-D-glycerate hydro-lyase (phosphoenolpyruvate-forming), EC 4.2.1.11
   H2O + phosphoenolpyruvate <-> 2-phospho-D-glycerate  (intracellular)
   Genes: Acel_1909 or MetaCyc_GIXW_1951_MONOMER
   KEGG R00658

8. (S)-malate:NAD+ oxidoreductase, EC 1.1.1.299, 1.1.1.37, 1.1.1.38
   H(+) + NADH(2-) + oxaloacetate <-> NAD(+) + (S)-malate  (intracellular)
   Genes: Acel_0387 or MetaCyc_GIXW_399_MONOMER
   KEGG R00342

9. methanol:NAD+ oxidoreductase, EC 1.1.1.244
   H(+) + NADH(2-) + formaldehyde <-> methanol + NAD(+)  (intracellular)
   Genes: Acel_2094
   KEGG R00605

10. Methanol:oxygen oxidereductase, EC 1.1.3.13
   hydrogen peroxide + formaldehyde <-> methanol + dioxygen  (intracellular)
   Genes: Acel_2094
   KEGG R00608

11. methanol:ferricytochrome-c oxidoreductase, EC 1.1.2.7
   2 H(+) + 2 ferrocytochrome c + formaldehyde <-> methanol + 2 ferricytochrome c  (intracellular)
   Genes: Acel_2094
   KEGG R01146

12. Formate:NAD+ oxidoreductase, EC 1.2.1.2
   formate + NAD(+) <-> NADH(2-) + CO(2)  (intracellular)
   Genes: MetaCyc_GIXW_681_MONOMER or MetaCyc_GIXW_623_MONOMER
   KEGG R00519

13. pyruvate:ferredoxin 2-oxidoreductase (CoA-acetylating), EC 1.2.7.-, 1.2.7.1
   H(+) + CO(2) + reduced ferredoxin + acetyl-CoA(4-) <-> CoA + oxidized ferredoxin + pyruvate  (intracellular)
   Genes: Acel_0700 or Acel_0701 or Acel_0702 or Acel_0031 or Acel_0032 or Acel_0033 or Acel_0394 or Acel_0588 or Acel_0589 or Acel_0590 or Acel_0936 or Acel_1046 or MetaCyc_GIXW_714_MONOMER or MetaCyc_GIXW_715_MONOMER or MetaCyc_GIXW_716_MONOMER
   KEGG R01196

14. ATP:pyruvate,water phosphotransferase, EC 2.7.9.2
   H2O + pyruvate + ATP <-> 2 H(+) + AMP + phosphoenolpyruvate + phosphate  (intracellular)
   Genes: Acel_1080 or MetaCyc_GIXW_818_MONOMER
   KEGG R00199

15. phosphate:oxaloacetate carboxy-lyase (adding phosphate;phosphoenolpyruvate-forming), EC 4.1.1.31
   H(+) + oxaloacetate + phosphate <-> CO(2) + H2O + phosphoenolpyruvate  (intracellular)
   Genes: Acel_0397
   KEGG R00345

16. formate:NADP+ oxidoreductase, EC 1.2.1.2, 1.2.1.43
   formate + NADP(+) <-> CO(2) + NADPH  (intracellular)
   Genes: MetaCyc_GIXW_681_MONOMER
   KEGG R00134

17. L-glutamate:coenzyme F420-0 ligase (GDP-forming), EC 6.3.2.31
   H(+) + F420-0(2-) + GTP + L-glutamate <-> H(+) + coenzyme F420-1(3-) + GDP(2-) + phosphate  (intracellular)
   Genes: Acel_1962
   KEGG R09399

18. L-glutamate:coenzyme F420-1 ligase (GDP-forming), EC 6.3.2.34
   H(+) + coenzyme F420-1(3-) + GTP + L-glutamate <-> H(+) + GDP(2-) + coenzyme gamma-F420-2(4-) + phosphate  (intracellular)
   Genes: Acel_1962
   KEGG R09400

19. ATP:acetate phosphotransferase, EC 2.7.2.1, 2.7.2.15
   acetyl phosphate(2-) + ADP <-> acetate + ATP  (intracellular)
   Genes: Acel_0522 or MetaCyc_GIXW_535_MONOMER
   KEGG R00315

20. Acetate:CoA ligase (AMP-forming), EC 6.2.1.1
   diphosphate(3-) + AMP + acetyl-CoA(4-) <-> CoA + acetate + ATP  (intracellular)
   Genes: Acel_1068 or Acel_1984 or MetaCyc_GIXW_1092_MONOMER or MetaCyc_GIXW_1754_MONOMER or MetaCyc_GIXW_2029_MONOMER
   KEGG R00235

21. (2S)-lactyl-2-diphospho-5'-guanosine:7,8-didemethyl-8-hydroxy-5-deazariboflavin lactylphosphotransferase, EC 2.7.8.28
   H(+) + GMP(3-) + F420-0(2-) <-> 7,8-didemethyl-8-hydroxy-5-deazariboflavin + L-lactyl-2-diphospho-5'-guanosine  (intracellular)
   Genes: Acel_0455 or MetaCyc_GIXW_467_MONOMER
   KEGG R09398

22. 4-hydroxyphenylpyruvate:5-amino-6-(D-ribitylamino)uracil 4-hydroxybenzyltransferase, EC 2.5.1.77
   3 H(+) + NH4(+) + 7,8-didemethyl-8-hydroxy-5-deazariboflavin + oxalate(2-) + 2 5'-deoxyadenosine + 2 L-methionine zwitterion <-> H(+) + 3-(4-hydroxyphenyl)pyruvate + 2 S-adenosyl-L-methionine + H2O + 5-amino-6-(D-ribitylamino)uracil  (intracellular)
   Genes: MetaCyc_GIXW_786_MONOMER
   KEGG R09396

23. GTP:2-phospho-L-lactate guanylyltransferase, EC 2.7.7.68
   H(+) + (2S)-2-phospholactate + GTP <-> diphosphate(3-) + L-lactyl-2-diphospho-5'-guanosine  (intracellular)
   Genes: Acel_1961 or MetaCyc_GIXW_2004_MONOMER
   KEGG R09397

24. O-phospho-L-serine phosphohydrolase, EC 3.1.3.2, 3.1.3.26, 3.1.3.3, 3.1.3.8
   H2O + O-phospho-L-serine <-> L-serine + phosphate  (intracellular)
   KEGG R00582

25. 5,10-Methylenetetrahydrofolate:glycine hydroxymethyltransferase, EC 2.1.2.1
   (6R)-5,10-methylenetetrahydrofolate + H2O + glycine <-> L-serine + (6S)-5,6,7,8-tetrahydrofolate  (intracellular)
   Genes: Acel_1537 or Acel_1847 or MetaCyc_GIXW_1571_MONOMER
   KEGG R00945

26. 5,10-methylenetetrahydromethanopterin:glycine hydroxymethyltransferase, EC 2.1.2.-, 2.1.2.1
   H2O + glycine + 5,10-methylenetetrahydromethanopterin(3-) <-> L-serine + 5,6,7,8-tetrahydromethanopterin(3-)  (intracellular)
   Genes: Acel_1537
   KEGG R09099

27. carbon monoxide dehydrogenase/acetyl-CoA synthase (CODH/ACS), EC 1.2.7.4, 1.2.99.2, 2.1.1.245, 2.3.1.-, 2.3.1.169
   H(+) + acetyl-CoA(4-) + 5,6,7,8-tetrahydromethanopterin(3-) <-> CoA + 5-methyl-5,6,7,8-tetrahydromethanopterin + carbon monoxide(1+)  (intracellular)
   Genes: Acel_1637 or Acel_1638
   KEGG R09096

28. L-Serine:glyoxylate aminotransferase, EC 2.6.1.45
   L-serine + glyoxylate <-> glycine + 3-hydroxypyruvate  (intracellular)
   Genes: Acel_1537
   KEGG R00588

29. acetyl-CoA:phosphate acetyltransferase, EC 2.3.1.8
   CoA + acetyl phosphate(2-) <-> acetyl-CoA(4-) + phosphate  (intracellular)
   KEGG R00230

Subsystem: Methane metabolism